Pathway: Ubiquinone and other terpenoid-quinone biosynthesis - Staphylococcus aureus 08BA02176 (LA-MRSA)
KEGG pathway saub00130
Organism: Staphylococcus aureus 08BA02176 (LA-MRSA) (Prokaryotes > Bacteria > Bacilli > Staphylococcus)
Derived from the reference map by orthology, which does not show that the pathway is active here.
Class: Metabolism > Metabolism of cofactors and vitamins

Ubiquinone (UQ), also called coenzyme Q, and plastoquinone (PQ) are electron carriers in oxidative phosphorylation and photosynthesis, respectively. The quinoid nucleus of ubiquinone is derived from the shikimate pathway; 4-hydroxybenzoate is directly formed from chorismate in bacteria, while it can be formed from either chorismate or tyrosine in yeast. The following biosynthesis of terpenoid moiety involves reactions of prenylation, decarboxylation, and three hydroxylations alternating with three methylations. The order of these reactions are somewhat different between bacteria and yeast. Phylloquinone (vitamin K1), menaquinone (vitamin K2), and tocopherol (vitamin E) are fat-soluble vitamins. Phylloquinone is a compound present in all photosynthetic plants serving as a cofactor for photosystem I-mediated electron transport. Menaquinone is an obligatory component of the electron-transfer pathway in bacteria.

## Menaquinone biosynthesis, chorismate (+ polyprenyl-PP) => menaquinol (module M00116, complete in this genome)
(1) Chorismate <=> Isochorismate (R01717, EC 5.4.4.2). Catalysed by menaquinone-specific isochorismate synthase: C248_1067.
(2) Isochorismate => 2-Succinyl-5-enolpyruvyl-6-hydroxy-3-cyclohexene-1-carboxylate. Isochorismate + 2-Oxoglutarate <=> 2-Succinyl-5-enolpyruvyl-6-hydroxy-3-cyclohexene-1-carboxylate + CO2 (R08165, EC 2.2.1.9). Catalysed by 2-succinyl-5-enolpyruvyl-6-hydroxy-3-cyclohexene-1-carboxylate synthase: menD (C248_1068).
(3) 2-Succinyl-5-enolpyruvyl-6-hydroxy-3-cyclohexene-1-carboxylate => (1R,6R)-6-Hydroxy-2-succinylcyclohexa-2,4-diene-1-carboxylate. 2-Succinyl-5-enolpyruvyl-6-hydroxy-3-cyclohexene-1-carboxylate <=> (1R,6R)-6-Hydroxy-2-succinylcyclohexa-2,4-diene-1-carboxylate + Pyruvate (R08166, EC 4.2.99.20). Catalysed by 2-succinyl-6-hydroxy-2,4-cyclohexadiene-1-carboxylate synthase: C248_1069.
(4) (1R,6R)-6-Hydroxy-2-succinylcyclohexa-2,4-diene-1-carboxylate => 2-Succinylbenzoate. 2-Succinylbenzoate + H2O <=> (1R,6R)-6-Hydroxy-2-succinylcyclohexa-2,4-diene-1-carboxylate (R04031, EC 4.2.1.113). Catalysed by o-succinylbenzoate synthase: C248_1840.
(5) 2-Succinylbenzoate => 2-Succinylbenzoyl-CoA. ATP + 2-Succinylbenzoate + CoA <=> AMP + Diphosphate + 2-Succinylbenzoyl-CoA (R04030, EC 6.2.1.26). Catalysed by o-succinylbenzoate---CoA ligase: C248_1841.
(6) 2-Succinylbenzoyl-CoA <=> 1,4-Dihydroxy-2-naphthoyl-CoA. 2-Succinylbenzoyl-CoA <=> 1,4-Dihydroxy-2-naphthoyl-CoA + H2O (R07263, EC 4.1.3.36). Catalysed by naphthoate synthase: menB (C248_1070).
(7) 1,4-Dihydroxy-2-naphthoyl-CoA => 1,4-Dihydroxy-2-naphthoate. 1,4-Dihydroxy-2-naphthoyl-CoA + H2O <=> 1,4-Dihydroxy-2-naphthoate + CoA (R07262, EC 3.1.2.28). Catalysed by 1,4-dihydroxy-2-naphthoyl-CoA hydrolase: C248_0943.
(8) 1,4-Dihydroxy-2-naphthoate + all-trans-Polyprenyl diphosphate => Demethylmenaquinol. all-trans-Polyprenyl diphosphate + 1,4-Dihydroxy-2-naphthoate <=> Demethylmenaquinol + Diphosphate + CO2 (R10757, EC 2.5.1.74). Catalysed by 1,4-dihydroxy-2-naphthoate polyprenyltransferase: C248_1066.
(9) Demethylmenaquinol => Menaquinol. Demethylmenaquinol + S-Adenosyl-L-methionine <=> Menaquinol + S-Adenosyl-L-homocysteine (R09736, EC 2.1.1.163). Catalysed by demethylmenaquinone methyltransferase / 2-methoxy-6-polyprenyl-1,4-benzoquinol methylase: menH (C248_1510).

## Further reactions
* 2-Methoxy-6-all-trans-polyprenyl-1,4-benzoquinol => 5-Methoxy-2-methyl-3-(all-trans-polyprenyl)benzene-1,4-diol. S-Adenosyl-L-methionine + 2-Methoxy-6-all-trans-polyprenyl-1,4-benzoquinol <=> S-Adenosyl-L-homocysteine + 5-Methoxy-2-methyl-3-(all-trans-polyprenyl)benzene-1,4-diol (R09737, EC 2.1.1.201). Catalysed by demethylmenaquinone methyltransferase / 2-methoxy-6-polyprenyl-1,4-benzoquinol methylase: menH.
* 2-Polyprenyl-6-methoxy-1,4-benzoquinone + S-Adenosyl-L-methionine <=> 2-Polyprenyl-3-methyl-6-methoxy-1,4-benzoquinone + S-Adenosyl-L-homocysteine (R08774). Catalysed by demethylmenaquinone methyltransferase / 2-methoxy-6-polyprenyl-1,4-benzoquinol methylase: menH.

## Modules complete in this genome
* Menaquinone biosynthesis, chorismate (+ polyprenyl-PP) => menaquinol (M00116)
